1395589.3 (emmamglass/PATHGENN): Steroid degradation
Organism: Leptospira interrogans serovar Linhai str. 56609
3 reactions and 5 genes.
The model file names no subsystems; reactions are grouped by the subsystem or pathway that their identifiers have in BiGG, VMH, KEGG or MetaCyc, so a group may be only a fragment of its pathway.
The model names genes by KEGG entries, such as mhad:B586_07090. These are probably homologs, not this organism's own genes.

1. Cholesterol:Nad+ 3-Oxidoreductase (rxn16758_c), EC 1.1.1.145, 5.3.3.1
   Cholesterol + NAD <=> Cholestenone + NADH + H+  (cytosol)
   Genes: mhad:B586_07090

2. Cholesterol:oxygen oxidoreductase (rxn01064_c), EC 1.1.3.6
   O2 + Cholesterol => Cholestenone + H2O2  (cytosol)
   Genes: lis:LIL_13292 or lis:LIL_13291 or lis:LIL_13299

3. 3-Hydroxy-9,10-Secoandrosta-1,3,5(10)-Triene-9,17-Dione,Fmnh2:Oxygen Oxidoreductase (rxn16660_c), EC 1.14.14.12
   3-HSA + O2 + FMNH2 => 3,4-Dihydroxy-9,10-secoandrosta-1,3,5(10)-triene-9,17-dione + H2O + FMN  (cytosol)
   Genes: fre:Franean1_6241

Genes: mhad:B586_07090, lis:LIL_13292, lis:LIL_13291, lis:LIL_13299, fre:Franean1_6241